Cardiolipin Biosynthesis CL(18:1(11Z)/16:0/22:5(7Z,10Z,13Z,16Z,19Z)/22:5(4Z,7Z,10Z,13Z,16Z)) (SMP0069910, PW070924)

Organism: Mus musculus
Category: Metabolite Pathway / Metabolic
Propagated by homology from SMP0028452

Reactions
1. NADH + Dihydroxyacetone phosphate + Hydrogen Ion => NAD + Glycerol 3-phosphate; catalysed by Glycerol-3-phosphate dehydrogenase [NAD(+)], cytoplasmic (Gpd1)
2. Glycerol 3-phosphate + cis-Vaccenoyl-CoA => Coenzyme A + LPA(18:1(11Z)/0:0); catalysed by Glycerol-3-phosphate acyltransferase 1, mitochondrial (Gpam)
3. Palmityl-CoA + LPA(18:1(11Z)/0:0) => Coenzyme A + PA(18:1(11Z)/16:0); catalysed by 1-acyl-sn-glycerol-3-phosphate acyltransferase epsilon (Agpat5)
4. Transport: PA(18:1(11Z)/16:0) [Mitochondrial Outer Membrane] => PA(18:1(11Z)/16:0) [Mitochondrial Inner Membrane]
5. Cytidine triphosphate + PA(18:1(11Z)/16:0) => CDP-DG(18:1(11Z)/16:0) + Pyrophosphate; catalysed by Phosphatidate cytidylyltransferase 2 (Cds2); EC 2.7.7.41
6. CDP-DG(18:1(11Z)/16:0) + Glycerol 3-phosphate => Cytidine monophosphate + PGP(18:1(11Z)/16:0); catalysed by CDP-diacylglycerol--glycerol-3-phosphate 3-phosphatidyltransferase, mitochondrial (Pgs1); EC 2.7.8.5
7. Water + PGP(18:1(11Z)/16:0) => PG(18:1(11Z)/16:0) + Phosphate; catalysed by Phosphatidylglycerophosphatase and protein-tyrosine phosphatase 1 (Ptpmt1)
8. PG(18:1(11Z)/16:0) + CDP-DG(22:5(7Z,10Z,13Z,16Z,19Z)/22:5(4Z,7Z,10Z,13Z,16Z)) => Cytidine monophosphate + CL(18:1(11Z)/16:0/22:5(7Z,10Z,13Z,16Z,19Z)/22:5(4Z,7Z,10Z,13Z,16Z)); catalysed by Cardiolipin synthase (CMP-forming) (Crls1)

Linked pathways
Glycolysis via Dihydroxyacetone phosphate

Proteins
Glycerol-3-phosphate acyltransferase 1, mitochondrial (Gpam, Q61586); Phosphatidylglycerophosphatase and protein-tyrosine phosphatase 1 (Ptpmt1, Q66GT5); CDP-diacylglycerol--glycerol-3-phosphate 3-phosphatidyltransferase, mitochondrial (Pgs1, Q8BHF7); Phosphatidate cytidylyltransferase 2 (Cds2, Q99L43); 1-acyl-sn-glycerol-3-phosphate acyltransferase epsilon (Agpat5, Q9D1E8); Cardiolipin synthase (CMP-forming) (Crls1, Q80ZM8); Glycerol-3-phosphate dehydrogenase [NAD(+)], cytoplasmic (Gpd1, P13707)

Metabolites
CDP-DG(18:1(11Z)/16:0); CDP-DG(22:5(7Z,10Z,13Z,16Z,19Z)/22:5(4Z,7Z,10Z,13Z,16Z)); CL(18:1(11Z)/16:0/22:5(7Z,10Z,13Z,16Z,19Z)/22:5(4Z,7Z,10Z,13Z,16Z)); Coenzyme A; Cytidine monophosphate; Cytidine triphosphate; Dihydroxyacetone phosphate; Glycerol 3-phosphate; Hydrogen Ion; LPA(18:1(11Z)/0:0); NAD; NADH; PA(18:1(11Z)/16:0); PG(18:1(11Z)/16:0); PGP(18:1(11Z)/16:0); Palmityl-CoA; Phosphate; Pyrophosphate; Water; cis-Vaccenoyl-CoA

Description
Cardiolipin (CL) is an important component of the inner mitochondrial membrane where it constitutes about 20% of the total lipid composition. It is essential for the optimal function of numerous enzymes that are involved in mitochondrial energy metabolism (Wikipedia). Cardiolipin biosynthesis occurs mainly in the mitochondria, but there also exists an alternative synthesis route for CDP-diacylglycerol that takes place in the endoplasmic reticulum. This second route may supplement this pathway. All membrane-localized enzymes are coloured dark green in the image. First, dihydroxyacetone phosphate (or glycerone phosphate) from glycolysis is used by the cytosolic enzyme glycerol-3-phosphate dehydrogenase [NAD(+)] to synthesize sn-glycerol 3-phosphate. Second, the mitochondrial outer membrane enzyme glycerol-3-phosphate acyltransferase esterifies an acyl-group to the sn-1 position of sn-glycerol 3-phosphate to form 1-acyl-sn-glycerol 3-phosphate (lysophosphatidic acid or LPA). Third, the enzyme 1-acyl-sn-glycerol-3-phosphate acyltransferase converts LPA into phosphatidic acid (PA or 1,2-diacyl-sn-glycerol 3-phosphate) by esterifying an acyl-group to the sn-2 position of the glycerol backbone. PA is then transferred to the inner mitochondrial membrane to continue cardiolipin synthesis. Fourth, magnesium-dependent phosphatidate cytidylyltransferase catalyzes the conversion of PA into CDP-diacylglycerol. Fifth, CDP-diacylglycerol--glycerol-3-phosphate 3-phosphatidyltransferase synthesizes phosphatidylglycerophosphate (PGP). Sixth, phosphatidylglycerophosphatase and protein-tyrosine phosphatase dephosphorylates PGP to form phosphatidylglycerol (PG). Last, cardiolipin synthase catalyzes the synthesis of cardiolipin by transferring a phosphatidyl group from a second CDP-diacylglycerol to PG. It requires a divalent metal cation cofactor.

References
PMID 22409430